B_eggerthii (behzadk/ParaGEM): Reactions with no subsystem
Organism: an organism or community that the file does not name
11 reactions and 7 genes.

1. IMP cyclohydrolase (ICH), EC 3.5.4.10
   5-Formamido-1-(5-phospho-D-ribosyl)imidazole-4-carboxamide -> H2O + IMP  (cytosol)
   Genes: EEC55057_1

2. Nicotinate phosphoribosyltransferase (NCTPPRT)
   Nicotinate D-ribonucleotide + Diphosphate <-> H+ + Nicotinate + 5-Phospho-alpha-D-ribose 1-diphosphate  (cytosol)

3. Phosphoglycerate kinase (PGK_1)
   3-Phospho-D-glyceroyl phosphate + ADP <-> 3-Phospho-D-glycerate + ATP  (cytosol)
   Genes: EEC53832_1

4. Phosphoglycerate mutase (PGM_1), EC 5.4.2.12
   3-Phospho-D-glycerate <-> D-Glycerate 2-phosphate  (cytosol)
   Genes: EEC52480_1

5. Xylose isomerase (XYLI2i), EC 5.3.1.5
   D-Fructose -> D-Glucose  (cytosol)
   Genes: EEC53078_1

6. Phosphoglucosamine mutase (PGAMTi), EC 5.4.2.10
   D-Glucosamine 6-phosphate -> D-Glucosamine 1-phosphate  (cytosol)

7. Cysteine transaminase irreversible (CYSTAi), EC 2.6.1.3
   L-Glutamate + Mercaptopyruvate -> 2-Oxoglutarate + L-Cysteine  (cytosol)

8. LL-diaminopimelate aminotransferase (DAPNH4T), EC 2.6.1.83
   LL-2,6-Diaminoheptanedioate + 2-Oxoglutarate -> L-Glutamate + H+ + H2O + 2,3,4,5-Tetrahydrodipicolinate  (cytosol)
   Genes: EEC52893_1

9. Biomass reaction (Growth)
   0.00022315 10-Formyltetrahydrofolate [cytosol] + 0.514035 L-Alanine [cytosol] + 0.00022315 S-Adenosyl-L-methionine [cytosol] + 0.295991 L-Arginine [cytosol] + 0.241217 L-Asparagine [cytosol] + 0.241217 L-Aspartate [cytosol] + 54.1613 ATP [cytosol] + 0.00520851 Calcium [cytosol] + 0.00520851 Chloride [cytosol] + 0.000576388 CoA [cytosol] + 0.000100067 Co2+ [cytosol] + 0.133598 CTP [cytosol] + 0.000709478 Cu2+ [cytosol] + 0.0916417 L-Cysteine [cytosol] + 0.0261836 DATP [cytosol] + 0.0270352 DCTP [cytosol] + 0.0270352 DGTP [cytosol] + 0.0261836 DTTP [cytosol] + 0.00022315 FAD [cytosol] + 0.00671952 Fe2+ [cytosol] + 0.00781326 Fe3+ [cytosol] + 0.263337 L-Glutamine [cytosol] + 0.263337 L-Glutamate [cytosol] + 0.613051 Glycine [cytosol] + 0.215241 GTP [cytosol] + 48.6343 H2O [cytosol] + 0.0948018 L-Histidine [cytosol] + 0.290725 L-Isoleucine [cytosol] + 0.195325 Potassium [cytosol] + 0.0194691 KDO(2)-lipid IV(A) [periplasm] + 0.450835 L-Leucine [cytosol] + 0.343392 L-Lysine [cytosol] + 0.15379 L-Methionine [cytosol] + 0.00868085 Magnesium [cytosol] + 0.00022315 5,10-Methylenetetrahydrofolate [cytosol] + 0.000691466 Mn2+ [cytosol] + 0.000100067 Menaquinol 8 [cytosol] + 0.0139034 Two disacharide linked murein units, pentapeptide crosslinked tetrapeptide (A2pm->D-ala) (middle of chain) [periplasm] + 0.00183223 NAD+ [cytosol] + 0.000447301 NADP+ [cytosol] + 0.01788 Phosphatidylethanolamine (dihexadecanoyl, n-C16:0) [cytosol] + 0.045977 Phosphatidylethanolamine (dihexadecanoyl, n-C16:0) [periplasm] + 0.0541905 Phosphatidylethanolamine (dihexadec-9enoyl, n-C16:1) [cytosol] + 0.0210742 Phosphatidylethanolamine (dihexadec-9enoyl, n-C16:1) [periplasm] + 0.18539 L-Phenylalanine [cytosol] + 0.00022315 Protoheme [cytosol] + 0.221204 L-Proline [cytosol] + 0.00022315 Pyridoxal 5'-phosphate [cytosol] + 0.00022315 Riboflavin [cytosol] + 0.215937 L-Serine [cytosol] + 0.00022315 Siroheme [cytosol] + 0.00434092 Sulfate [cytosol] + 0.00022315 5,6,7,8-Tetrahydrofolate [cytosol] + 0.00022315 Thiamine diphosphate [cytosol] + 0.253858 L-Threonine [cytosol] + 0.0568813 L-Tryptophan [cytosol] + 0.137989 L-Tyrosine [cytosol] + 0.144201 UTP [cytosol] + 0.423447 L-Valine [cytosol] + 0.00034123 Zinc [cytosol] -> 53.9864 ADP [cytosol] + 53.9864 H+ [cytosol] + 53.982 Phosphate [cytosol] + 0.774424 Diphosphate [cytosol]

10. Ferredoxin : nadp reductase (FRNDPR2r_1)
   H+ + NADH + 2 NADP+ + Ferredoxin (reduced form 4:2) -> NAD+ + 2 NADPH + Ferredoxin (oxidized form 4:2)  (cytosol)
   Genes: EEC54434_1

11. Pyruvate synthase (POR_2)
   CoA + Pyruvate + Ferredoxin (oxidized form 4:2) <-> Acetyl-CoA + CO2 + H+ + Ferredoxin (reduced form 4:2)  (cytosol)
   Genes: EEC53879_1

Genes: EEC52893_1, EEC54434_1, EEC55057_1, EEC53832_1, EEC52480_1, EEC53879_1, EEC53078_1